Pyrimidine metabolism in Clostridium sp. (strain SY8519)
Subsystem of Path2Models BMID000000141899, a genome-scale metabolic model of Clostridium sp. (strain SY8519). It holds 69 reactions and 62 genes.
The model assigns no subsystems; reactions are grouped by the KEGG pathway of their KEGG reaction, so a group may be only a fragment of its pathway. Arrows are two-way because the pipeline did not curate directions.

1. ATP:UMP phosphotransferase, EC 2.7.4.14, 2.7.4.22, 2.7.4.25, 2.7.4.4
   UDP + ADP <-> ATP + UMP(2-)  (intracellular)
   Genes: CXIVA_23530 or CXIVA_23270 or MetaCyc_GHDR_472_MONOMER or MetaCyc_GHDR_475_MONOMER or MetaCyc_GHDR_1569_MONOMER or MetaCyc_GHDR_1815_MONOMER or MetaCyc_GHDR_2405_MONOMER or MetaCyc_GHDR_2534_MONOMER

2. UMP:diphosphate phospho-alpha-D-ribosyltransferase, EC 2.4.2.9
   uracil + 5-phosphoribosyl diphosphate <-> diphosphate(3-) + UMP(2-)  (intracellular)
   Genes: CXIVA_14280 or MetaCyc_GHDR_1470_MONOMER

3. Orotidine-5'-phosphate:diphosphate phospho-alpha-D-ribosyl-transferase, EC 2.4.2.10
   orotate + 5-phosphoribosyl diphosphate <-> diphosphate(3-) + orotidine 5'-phosphate(3-)  (intracellular)
   Genes: CXIVA_05170 or MetaCyc_GHDR_539_MONOMER

4. orotidine-5'-phosphate carboxy-lyase (UMP-forming), EC 4.1.1.23
   H(+) + orotidine 5'-phosphate(3-) <-> CO(2) + UMP(2-)  (intracellular)
   Genes: CXIVA_05200 or MetaCyc_GHDR_542_MONOMER

5. ATP:uridine 5'-phosphotransferase, EC 2.7.1.48
   H(+) + ADP + UMP(2-) <-> uridine + ATP  (intracellular)
   Genes: CXIVA_24620 or MetaCyc_GHDR_2516_MONOMER

6. UTP:uridine 5'-phosphotransferase, EC 2.7.1.48
   2 H(+) + UDP + UMP(2-) <-> UTP (3-) + uridine  (intracellular)
   Genes: CXIVA_24620

7. GTP:uridine 5'-phosphotransferase, EC 2.7.1.48
   H(+) + uridine + GTP <-> H(+) + GDP(2-) + UMP(2-)  (intracellular)
   Genes: CXIVA_24620 or MetaCyc_GHDR_2516_MONOMER

8. GTP:cytidine 5'-phosphotransferase, EC 2.7.1.-, 2.7.1.48
   H(+) + cytidine + GTP <-> H(+) + GDP(2-) + CMP  (intracellular)
   Genes: CXIVA_24620

9. ITP:uridine 5'-phosphotransferase, EC 2.7.1.48
   2 H(+) + UMP(2-) + IDP <-> uridine + ITP(3-)  (intracellular)
   Genes: CXIVA_24620

10. ITP:cytidine 5'-phosphotransferase, EC 2.7.1.48
   2 H(+) + CMP + IDP <-> cytidine + ITP(3-)  (intracellular)
   Genes: CXIVA_24620

11. ATP:cytidine 5'-phosphotransferase, EC 2.7.1.-, 2.7.1.48, 2.7.1.76
   H(+) + CMP + ADP <-> ATP + cytidine  (intracellular)
   Genes: CXIVA_24620

12. UTP:cytidine 5'-phosphotransferase, EC 2.7.1.48
   2 H(+) + UDP + CMP <-> UTP (3-) + cytidine  (intracellular)
   Genes: CXIVA_24620

13. dATP:cytidine 5'-phosphotransferase, EC 2.7.1.48
   H(+) + CMP + dADP <-> dATP + cytidine  (intracellular)
   Genes: CXIVA_24620

14. dGTP:cytidine 5'-phosphotransferase, EC 2.7.1.48
   2 H(+) + CMP + dGDP <-> cytidine + dGTP(3-)  (intracellular)
   Genes: CXIVA_24620

15. dTTP:cytidine 5'-phosphotransferase, EC 2.7.1.48
   2 H(+) + dTDP + CMP <-> cytidine + dTTP(3-)  (intracellular)
   Genes: CXIVA_24620

16. dCTP:cytidine 5'-phosphotransferase, EC 2.7.1.48
   2 H(+) + CMP + dCDP <-> cytidine + dCTP(3-)  (intracellular)
   Genes: CXIVA_24620

17. dUTP:cytidine 5'-phosphotransferase, EC 2.7.1.48
   2 H(+) + CMP + dUDP <-> cytidine + dUTP(3-)  (intracellular)
   Genes: CXIVA_24620

18. Cytidine-5'-monophosphate phosphohydrolase, EC 3.1.3.1, 3.1.3.2, 3.1.3.5
   H2O + CMP <-> cytidine + phosphate  (intracellular)
   Genes: CXIVA_06190

19. Cytidine aminohydrolase, EC 3.5.4.5
   H(+) + H2O + cytidine <-> NH4(+) + uridine  (intracellular)
   Genes: CXIVA_24030

20. UTP:ammonia ligase (ADP-forming), EC 6.3.4.2
   2 H(+) + CTP(3-) + ADP + phosphate <-> UTP (3-) + NH4(+) + ATP  (intracellular)
   Genes: CXIVA_03720

21. dCMP aminohydrolase, EC 3.5.4.12, 3.5.4.14
   H(+) + H2O + dCMP(2-) <-> NH4(+) + dUMP  (intracellular)
   Genes: CXIVA_08570

22. dUTP nucleotidohydrolase, EC 3.6.1.19, 3.6.1.23
   H2O + dUTP(3-) <-> H(+) + diphosphate(3-) + dUMP  (intracellular)
   Genes: CXIVA_21050 or CXIVA_01010 or MetaCyc_GHDR_2156_MONOMER

23. 5,10-Methylenetetrahydrofolate:dUMP C-methyltransferase, EC 2.1.1.45
   (6R)-5,10-methylenetetrahydrofolate + dUMP <-> dTMP + dihydrofolate(2-)  (intracellular)
   Genes: CXIVA_16480 or MetaCyc_GHDR_1692_MONOMER

24. Thymidylate 5'-phosphohydrolase, EC 3.1.3.35, 3.1.3.5
   H2O + dTMP <-> thymidine + phosphate  (intracellular)
   Genes: CXIVA_06190

25. ATP:thymidine 5'-phosphotransferase, EC 2.7.1.21
   H(+) + dTMP + ADP <-> ATP + thymidine  (intracellular)

26. thymidine:phosphate deoxy-alpha-D-ribosyltransferase, EC 2.4.2.2, 2.4.2.4
   thymidine + phosphate <-> thymine + 2-deoxy-alpha-D-ribose 1-phosphate(2-)  (intracellular)

27. deoxyuridine:orthophosphate 2-deoxy-D-ribosyltransferase, EC 2.4.2.1, 2.4.2.2, 2.4.2.23, 2.4.2.4
   2'-deoxyuridine + phosphate <-> uracil + 2-deoxy-alpha-D-ribose 1-phosphate(2-)  (intracellular)
   Genes: CXIVA_24590

28. Uridine:phosphate alpha-D-ribosyltransferase, EC 2.4.2.2, 2.4.2.3
   uridine + phosphate <-> uracil + alpha-D-ribose 1-phosphate(2-)  (intracellular)
   Genes: CXIVA_00440 or MetaCyc_GHDR_44_MONOMER

29. uracil hydro-lyase (adding D-ribose 5-phosphate;pseudouridine-5'-phosphate-forming), EC 3.2.-.-, 4.2.1.70
   H2O + pseudouridine 5'-phosphate(2-) <-> uracil + D-ribose 5-phosphate  (intracellular)
   Genes: MetaCyc_GHDR_665_MONOMER

30. Cytosine aminohydrolase, EC 3.5.4.1
   H(+) + H2O + cytosine <-> NH4(+) + uracil  (intracellular)
   Genes: MetaCyc_GHDR_966_MONOMER or MetaCyc_GHDR_2512_MONOMER

31. Deoxycytidine aminohydrolase, EC 3.5.4.14, 3.5.4.5
   H(+) + H2O + 2'-deoxycytidine <-> NH4(+) + 2'-deoxyuridine  (intracellular)
   Genes: CXIVA_24030

32. dCTP aminohydrolase, EC 3.5.4.13, 3.5.4.14
   H(+) + H2O + dCTP(3-) <-> NH4(+) + dUTP(3-)  (intracellular)

33. dUTP:uridine 5'-phosphotransferase, EC 2.7.1.48
   2 H(+) + dUDP + UMP(2-) <-> uridine + dUTP(3-)  (intracellular)
   Genes: CXIVA_24620

34. 2'-Deoxyuridine 5'-triphosphate:oxydized-thioredoxin 2'-oxidoreductase, EC 1.17.4.2
   thioredoxin disulfide + H2O + dUTP(3-) <-> UTP (3-) + thioredoxin  (intracellular)
   Genes: CXIVA_13410

35. NADPH:oxidized-thioredoxin oxidoreductase, EC 1.6.4.5, 1.8.1.9
   H(+) + thioredoxin disulfide + NADPH <-> thioredoxin + NADP(+)  (intracellular)
   Genes: CXIVA_12000 or CXIVA_15240 or MetaCyc_GHDR_1238_MONOMER

36. 2'-Deoxyuridine 5'-triphosphate:oxydized-thioredoxin 2'-oxidoreductase, EC 1.17.4.2
   thioredoxin + CTP(3-) <-> thioredoxin disulfide + H2O + dCTP(3-)  (intracellular)
   Genes: CXIVA_13410

37. dCTP:uridine 5'-phosphotransferase, EC 2.7.1.48
   2 H(+) + dCDP + UMP(2-) <-> uridine + dCTP(3-)  (intracellular)
   Genes: CXIVA_24620

38. Deoxycytidine triphosphate:DNA deoxynucleotidyltransferase (DNA-directed), EC 2.7.7.7
   diphosphate(3-) + DNA <-> dCTP(3-) + DNA  (intracellular)
   Genes: CXIVA_05290 or CXIVA_06500 or CXIVA_09270 or CXIVA_09590 or CXIVA_11460 or CXIVA_20540 or CXIVA_21600 or CXIVA_23460

39. ATP:dCDP phosphotransferase, EC 2.7.4.6
   H(+) + ATP + dCDP <-> dCTP(3-) + ADP  (intracellular)

40. deoxythymidine triphosphate:DNA deoxynucleotidyltransferase (DNA-directed), EC 2.7.7.7
   diphosphate(3-) + DNA <-> dTTP(3-) + DNA  (intracellular)
   Genes: CXIVA_05290 or CXIVA_06500 or CXIVA_09270 or CXIVA_09590 or CXIVA_11460 or CXIVA_20540 or CXIVA_21600 or CXIVA_23460

41. dTTP:uridine 5'-phosphotransferase, EC 2.7.1.48
   2 H(+) + dTDP + UMP(2-) <-> uridine + dTTP(3-)  (intracellular)
   Genes: CXIVA_24620

42. ATP:dTDP phosphotransferase, EC 2.7.4.6
   H(+) + dTDP + ATP <-> dTTP(3-) + ADP  (intracellular)

43. dATP:uridine 5'-phosphotransferase, EC 2.7.1.48
   H(+) + dADP + UMP(2-) <-> dATP + uridine  (intracellular)
   Genes: CXIVA_24620

44. dGTP:uridine 5'-phosphotransferase, EC 2.7.1.48
   2 H(+) + dGDP + UMP(2-) <-> uridine + dGTP(3-)  (intracellular)
   Genes: CXIVA_24620

45. Uridine 5'-monophosphate phosphohydrolase, EC 3.1.3.1, 3.1.3.2, 3.1.3.25, 3.1.3.31, 3.1.3.5, 3.1.4.16
   H2O + UMP(2-) <-> uridine + phosphate  (intracellular)
   Genes: CXIVA_06190

46. 2'-Deoxycytidine diphosphate:oxidized-thioredoxin 2'-oxidoreductase, EC 1.17.4.1
   thioredoxin + CDP <-> thioredoxin disulfide + H2O + dCDP  (intracellular)

47. ATP:dCMP phosphotransferase, EC 2.7.4.14, 2.7.4.25, 2.7.4.-
   dCDP + ADP <-> dCMP(2-) + ATP  (intracellular)
   Genes: CXIVA_23270 or MetaCyc_GHDR_472_MONOMER or MetaCyc_GHDR_475_MONOMER or MetaCyc_GHDR_1569_MONOMER or MetaCyc_GHDR_1815_MONOMER or MetaCyc_GHDR_2534_MONOMER

48. 2'-Deoxycytidine 5'-monophosphate phosphohydrolase, EC 3.1.3.-, 3.1.3.5
   H2O + dCMP(2-) <-> 2'-deoxycytidine + phosphate  (intracellular)
   Genes: CXIVA_06190

49. dCDP nucleotidohydrolase, EC 3.6.1.12, 3.6.1.15, 3.6.1.19, 3.6.1.6, 3.6.1.9
   H2O + dCDP <-> H(+) + dCMP(2-) + phosphate  (intracellular)
   Genes: CXIVA_23270

50. 2'-Deoxyuridine 5'-diphosphate:oxidized-thioredoxin 2'-oxidoreductase, EC 1.17.4.1
   thioredoxin + UDP <-> thioredoxin disulfide + H2O + dUDP  (intracellular)

51. ATP:dUDP phosphotransferase, EC 2.7.4.6
   H(+) + ATP + dUDP <-> dUTP(3-) + ADP  (intracellular)

52. UTP:RNA uridylyltransferase, EC 2.7.7.48, 2.7.7.52, 2.7.7.6
   diphosphate(3-) + A 3'-phosphopolynucleotide <-> UTP (3-) + A 3'-phosphopolynucleotide  (intracellular)
   Genes: CXIVA_02960 or CXIVA_02970 or CXIVA_18170 or CXIVA_22910

53. polyribonucleotide:phosphate uridylyltransferase, EC 2.7.7.8
   UDP + A 3'-phosphopolynucleotide <-> A 3'-phosphopolynucleotide + phosphate  (intracellular)
   Genes: CXIVA_23310

54. CTP:RNA cytidylyltransferase (DNA-directed), EC 2.7.7.48, 2.7.7.6
   A 3'-phosphopolynucleotide + CTP(3-) <-> diphosphate(3-) + A 3'-phosphopolynucleotide  (intracellular)
   Genes: CXIVA_02960 or CXIVA_02970 or CXIVA_18170 or CXIVA_22910

55. polyribonucleotide:phosphate cytidylyltransferase, EC 2.7.7.8
   CDP + A 3'-phosphopolynucleotide <-> A 3'-phosphopolynucleotide + phosphate  (intracellular)
   Genes: CXIVA_23310

56. Uridine triphosphate pyrophosphohydrolase, EC 3.1.3.31, 3.1.4.1, 3.6.1.19, 3.6.1.23, 3.6.1.8, 3.6.1.9
   H(+) + diphosphate(3-) + UMP(2-) <-> UTP (3-) + H2O  (intracellular)
   Genes: CXIVA_01010

57. UTP:L-glutamine amido-ligase (ADP-forming), EC 6.3.4.2
   2 H(+) + CTP(3-) + ADP + L-glutamate + phosphate <-> UTP (3-) + H2O + ATP + L-glutamine zwitterion  (intracellular)
   Genes: CXIVA_03720

58. hydrogen-carbonate:L-glutamine amido-ligase (ADP-forming, carbamate-phosphorylating), EC 6.3.5.5
   H2O + 2 ATP + L-glutamine zwitterion + bicarbonate <-> 2 H(+) + carbamoyl phosphate(2-) + 2 ADP + L-glutamate + phosphate  (intracellular)
   Genes: CXIVA_16770 or CXIVA_16780 or MetaCyc_GHDR_1722_MONOMER

59. carbamoyl-phosphate:L-aspartate carbamoyltransferase, EC 2.1.3.2
   H(+) + N-carbamoyl-L-aspartate(2-) + phosphate <-> carbamoyl phosphate(2-) + L-aspartate(1-)  (intracellular)
   Genes: CXIVA_25990 or CXIVA_26000 or MetaCyc_GHDR_1722_MONOMER

60. ATP:dTMP phosphotransferase, EC 2.7.4.12, 2.7.4.9
   dTDP + ADP <-> dTMP + ATP  (intracellular)

61. (S)-dihydroorotate:fumarate oxidoreductase, EC 1.3.98.1
   orotate + succinate(2-) <-> (S)-dihydroorotate + fumarate(2-)  (intracellular)
   Genes: CXIVA_05180 or MetaCyc_GHDR_540_MONOMER or MetaCyc_GHDR_1479_MONOMER

62. (S)-dihydroorotate amidohydrolase, EC 3.5.2.3
   H2O + (S)-dihydroorotate <-> H(+) + N-carbamoyl-L-aspartate(2-)  (intracellular)
   Genes: CXIVA_05210 or MetaCyc_GHDR_543_MONOMER or MetaCyc_GHDR_1483_MONOMER or MetaCyc_GHDR_1961_MONOMER

63. (S)-dihydroorotate:quinone oxidoreductase, EC 1.3.5.2
   orotate + a quinol <-> a quinone + (S)-dihydroorotate  (intracellular)
   Genes: CXIVA_05180

64. (S)-dihydroorotate:NAD+ oxidoreductase, EC 1.3.1.14, 1.3.3.2, 1.3.99.11
   H(+) + NADH(2-) + orotate <-> (S)-dihydroorotate + NAD(+)  (intracellular)
   Genes: CXIVA_05180 or MetaCyc_GHDR_540_MONOMER or MetaCyc_GHDR_1479_MONOMER

65. 5,6-Dihydrouracil amidohydrolase, EC 3.5.2.2
   H2O + 5,6-dihydrouracil <-> H(+) + N-carbamoyl-beta-alaninate  (intracellular)
   Genes: CXIVA_03310 or CXIVA_19160

66. ATP:CMP phosphotransferase, EC 2.7.4.14, 2.7.4.25, 2.7.4.3
   CDP + ADP <-> ATP + CMP  (intracellular)
   Genes: CXIVA_23270 or MetaCyc_GHDR_472_MONOMER or MetaCyc_GHDR_475_MONOMER or MetaCyc_GHDR_1569_MONOMER or MetaCyc_GHDR_1815_MONOMER or MetaCyc_GHDR_2534_MONOMER

67. 5,6-Dihydrothymine amidohydrolase, EC 3.5.2.2
   H2O + 5,6-dihydrothymine <-> H(+) + 3-ureido-isobutyrate  (intracellular)
   Genes: CXIVA_03310 or CXIVA_19160

68. ATP:CDP phosphotransferase, EC 2.7.4.3, 2.7.4.6
   H(+) + CDP + ATP <-> CTP(3-) + ADP  (intracellular)

69. ATP:pseudouridine 5'-phosphotransferase, EC 2.7.1.83
   H(+) + pseudouridine 5'-phosphate(2-) + ADP <-> ATP + pseudouridine  (intracellular)

Genes: CXIVA_23530, CXIVA_23270, MetaCyc_GHDR_472_MONOMER, MetaCyc_GHDR_475_MONOMER, MetaCyc_GHDR_1569_MONOMER, MetaCyc_GHDR_1815_MONOMER, MetaCyc_GHDR_2405_MONOMER, MetaCyc_GHDR_2534_MONOMER, CXIVA_16770, CXIVA_16780, MetaCyc_GHDR_1722_MONOMER, CXIVA_25990, CXIVA_26000, CXIVA_05210, MetaCyc_GHDR_543_MONOMER, MetaCyc_GHDR_1483_MONOMER, MetaCyc_GHDR_1961_MONOMER, CXIVA_05180, MetaCyc_GHDR_540_MONOMER, MetaCyc_GHDR_1479_MONOMER, CXIVA_05170, MetaCyc_GHDR_539_MONOMER, CXIVA_23310, CXIVA_02960, CXIVA_02970, CXIVA_18170, CXIVA_22910, CXIVA_03720, CXIVA_14280, MetaCyc_GHDR_1470_MONOMER, CXIVA_24620, MetaCyc_GHDR_2516_MONOMER, CXIVA_06190, CXIVA_00440, MetaCyc_GHDR_44_MONOMER, CXIVA_03310, CXIVA_19160, CXIVA_24030, CXIVA_12000, CXIVA_15240, MetaCyc_GHDR_1238_MONOMER, CXIVA_13410, CXIVA_05290, CXIVA_06500, CXIVA_09270, CXIVA_09590, CXIVA_11460, CXIVA_20540, CXIVA_21600, CXIVA_23460, CXIVA_08570, CXIVA_21050, CXIVA_01010, MetaCyc_GHDR_2156_MONOMER, CXIVA_24590, CXIVA_16480, MetaCyc_GHDR_1692_MONOMER, CXIVA_05200, MetaCyc_GHDR_542_MONOMER, MetaCyc_GHDR_665_MONOMER, MetaCyc_GHDR_966_MONOMER, MetaCyc_GHDR_2512_MONOMER